EMBL GEMs Bacillus infantis NRRL B 14911: Exchange and demand reactions
Organism: Bacillus infantis NRRL B 14911
205 reactions.

Boundary reactions, extracellular space, both ways: D-Glucose; H2O; 2',3'-Cyclic AMP; 2',3'-Cyclic CMP; 2',3'-Cyclic GMP; 2',3'-Cyclic UMP; 2-Dehydro-D-gluconate; H+; 2 Hydroxymethyl phenol; 2-Phosphoglycolate; L-Leucine; 3'-AMP; 3'-cmp; 3'-GMP; 3-Methylbutanoic acid; L-alanine-D-glutamate-meso-2,6-diaminoheptanedioate; 3'-UMP; 4-Hydroxybenzaldehyde; 4-Hydroxybenzoate; L-Alanine; Chloride; L-alanine-D-glutamate-meso-2,6-diaminoheptanedioate-D-alanine; 5-Dehydro-D-gluconate; Dextrin; L-Arabinose; L Arabinitol; 4-Aminobutanoate; Acetoacetate; Acetaldehyde; N-Acetyl-D-glucosamine; Acetate; Choline; N-Acetylmuramate; N-Acetylneuraminate; Phosphate; Riboflavin; R Acetoin; Adenosine; Ammonium; Agmatine; L-Malate; D-Alanyl-D-alanine; L-Cysteine; D-Alanine; L-Glutamine; Glycine; L-Serine; L-Arginine; Allantoin; Cys-Gly; Maltose; Maltotriose; N-Acetyl-D-glucosamine(anhydrous)N-Acetylmuramic acid; Fe3+; Arbutin; L-Lysine; L-Aspartate; L-Phenylalanine; Potassium; L-Proline; Beta-Alanine; Cellobiose; Methanol; Alpha Methyl D glucoside; Beta Methylglucoside; Butanesulfonate; Butyrate (n-C4:0); Benzyl alcohol; Benzoate; Calcium; 1,5-Diaminopentane; Cellulose (n=6 repeating units); Choline sulfate; Citrate; Magnesium; Mn2+; Co2+; Zinc; Succinate; Formate; Oxalate; CO2; L-Carnitine; Cytosine; Cu2+; O2; L-Glutamate; Cytidine; Decanoate (n-C10:0); Deoxycytidine; 2-Dehydro-3-deoxy-D-gluconate; D-Lactate; D-Serine; D-Galacturonate; Hexadecanoate (n-C16:0); Hexadecenoate (n-C16:1); Octadecenoate (n-C18:1); Tetradecanoate (n-C14:0); Ethanolamine; Ethanesulfonate; Ethanol; H2; Fe2+; Enterochelin; Fe-enterobactin; D-Fructose; Fructoselysine; Fumarate; Sn-Glycero-3-phosphoethanolamine; D-Galactose; Galactitol; Reduced glutathione; D-Gluconate; D Gluconate; D-Glucuronate; Glycerol 3-phosphate; Glycine betaine; Glycerol; Guanosine; Oxidized glutathione; Hydrogen peroxide; Guanine; Hydrogen sulfide; Protoheme; Hexanesulfonate; L-Histidine; 4-Hydroxyphenylacetate; Hydroquinone; Hypoxanthine; Taurine; Indole 3 acetaldehyde; L-Idonate; L-Isoleucine; Myo-Inositol; Isethionic acid; Alpha L Arabinan; Lactose; L-alanine-L-glutamate; L-Lactate; Laminaribiose; Laminarin (n=30 repeat units, beta -1,3 glc); Maltoheptaose; D-Mannose; Two linked disacharide pentapeptide murein units (uncrosslinked, middle of chain); Two disacharide linked murein units, pentapeptide crosslinked tetrapeptide (A2pm->D-ala) (middle of chain); Two disacharide linked murein units, pentapeptide corsslinked tripeptide (A2pm->A2pm) (middle of chain); Three linked disacharide pentapeptide murein units (uncrosslinked, middle of chain); Three disacharide linked murein units (pentapeptide crosslinked tetrapeptide (A2pm->D-ala) tetrapeptide corsslinked tetrapeptide (A2pm->D-ala)) (middle of chain); Two disacharide linked murein units, tetrapeptide corsslinked tetrapeptide (A2pm->D-ala) (middle of chain); Three disacharide linked murein units (tetrapeptide crosslinked tetrapeptide (A2pm->D-ala) & tetrapeptide corsslinked tetrapeptide (A2pm->D-ala)) (middle of chain).
Boundary reactions, extracellular space, both ways: Two linked disacharide pentapeptide and tetrapeptide murein units (uncrosslinked, middle of chain); Two linked disacharide tetrapeptide murein units (uncrosslinked, middle of chain); Two linked disacharide tetrapeptide and tripeptide murein units (uncrosslinked, middle of chain); Two linked disacharide pentapeptide and tripeptide murein units (uncrosslinked, middle of chain); L-Methionine; L Methionine S oxide; L methionine R oxide; D-Mannitol; Molybdate; Undecaprenyl-diphospho-N-acetylmuramoyl-(N-acetylglucosamine)-L-ala-D-glu-meso-2,6-diaminopimeloyl-D-ala-D-ala; Undecaprenyl diphosphate; Methanesulfonate; NMN; Nitrite; Nitrate; Nitric oxide; Uridine; Undecaprenyl diphosphate galactose-rhamnose-mannose-abequose-acetyl; Octanoate (n-C8:0); Phenylacetic acid; (R)-Pantothenate; Propanal; Propionate (n-C3:0); Phenylpropanoate; Psicoselysine; Pullulan (n=1200 repeat units, alpha-1,4 and alph-1,6 bounds); Pyruvate; Sulfate; Urate; L-Tryptophan; L-Tyrosine; L-Valine; Raffinose; Spermidine; D-Ribose; Salicin; Shikimate; Sulfur; Sucrose; Sulfoacetate; Thymidine; Toluene; Trehalose; Tetradecenoate (n-C14:1); Undecaprenyl phosphate; Uracil; Xanthine; D-Xylose.
Boundary reactions, cytosol, leaves the system: P-Cresol; 4-Hydroxy-benzyl alcohol; 5'-deoxyribose; Bis-molybdopterin guanine dinucleotide; 4-hydroxy-5-methyl-3(2H)-furanone; Lipoate (protein bound); Siroheme.